De Novo Triacylglycerol Biosynthesis TG(i-22:0/13:0/15:0) (SMP0041641, PW042545)

Organism: Homo sapiens
Category: Metabolic

Description:
A triglyceride (TG, triacylglycerol, TAG, or triacylglyceride) is an ester derived from glycerol and three fatty acids. Triglycerides are the main constituents of body fat in humans and other animals, as well as vegetable fat. They are also present in the blood to enable the bidirectional transference of adipose fat and blood glucose from the liver, and are a major component of human skin oils. (Wikipedia) De novo biosynthesis of triglycerides is also known as the phosphatidic acid pathway, and it is mainly associated with the liver and adipose tissue. All membrane-localized enzymes are coloured dark green in the image. First, dihydroxyacetone phosphate (or glycerone phosphate) from glycolysis is used by the cytosolic enzyme glycerol-3-phosphate dehydrogenase [NAD(+)] to synthesize sn-glycerol 3-phosphate. Second, the mitochondrial outer membrane enzyme glycerol-3-phosphate acyltransferase esterifies an acyl-group to the sn-1 position of sn-glycerol 3-phosphate to form 1-acyl-sn-glycerol 3-phosphate (lysophosphatidic acid or LPA). The next three steps are localized to the endoplasmic reticulum membrane. The enzyme 1-acyl-sn-glycerol-3-phosphate acyltransferase converts LPA into phosphatidic acid (1,2-diacyl-sn-glycerol 3-phosphate) by esterifying an acyl-group to the sn-2 position of the glycerol backbone. Next, magnesium-dependent phosphatidate phosphatase catalyzes the conversion of phosphatidic acid into diacylglycerol. Last, the enzyme diacylglycerol O-acyltransferase synthesizes triacylglycerol from diacylglycerol and a fatty acyl-CoA.

Reactions and transport:
1. NADH + Dihydroxyacetone phosphate + Hydrogen Ion => NAD + Glycerol 3-phosphate; catalyst: Glycerol-3-phosphate dehydrogenase [NAD(+)], cytoplasmic (GPD1)
2. Isodocosanoyl-CoA + Glycerol 3-phosphate => Coenzyme A + LPA(i-22:0/0:0); catalyst: Glycerol-3-phosphate acyltransferase 1, mitochondrial (GPAM)
3. LPA(i-22:0/0:0) + Tridecanoyl-CoA => Coenzyme A + PA(i-22:0/13:0); catalyst: 1-acyl-sn-glycerol-3-phosphate acyltransferase alpha (AGPAT1)
4. PA(i-22:0/13:0) + Water => DG(i-22:0/13:0/0:0) + Phosphate; catalyst: Phosphatidate phosphatase LPIN1 (LPIN1)
5. Pentadecanoyl-CoA + DG(i-22:0/13:0/0:0) => Coenzyme A + TG(i-22:0/13:0/15:0); catalyst: Diacylglycerol O-acyltransferase 1 (DGAT1)

Linked pathways:
Glycolysis via Dihydroxyacetone phosphate

Proteins:
Glycerol-3-phosphate acyltransferase 1, mitochondrial (GPAM, Q9HCL2); Glycerol-3-phosphate dehydrogenase [NAD(+)], cytoplasmic (GPD1, P21695); 1-acyl-sn-glycerol-3-phosphate acyltransferase alpha (AGPAT1, Q99943); Diacylglycerol O-acyltransferase 1 (DGAT1, O75907); Phosphatidate phosphatase LPIN1 (LPIN1, Q14693)

Metabolites:
Coenzyme A; DG(i-22:0/13:0/0:0); Dihydroxyacetone phosphate; Glycerol 3-phosphate; Hydrogen Ion; Isodocosanoyl-CoA; LPA(i-22:0/0:0); NAD; NADH; PA(i-22:0/13:0); Pentadecanoyl-CoA; Phosphate; TG(i-22:0/13:0/15:0); Tridecanoyl-CoA; Water

References:
PMID 18238778, PMID 21873652, PMID 16214399, PMID 8944226, PMID 24549054, PMID 7772607, PMID 14702039, PMID 17974005